# Metabolic pathways - Stenotrophomonas sp. 169 (part 1 of 7)
KEGG pathway steq01100
Organism: Stenotrophomonas sp. 169 (Prokaryotes > Bacteria > other Gammaproteobacteria > Stenotrophomonas)
Derived from the reference map by orthology, which does not show that the pathway is active here.
Only part of this genome's gene assignments is listed here.
Class: Pathway map

[Fatty acid biosynthesis, elongation (module M00083, complete in this genome)]
Step 1: Acetyl-[acyl-carrier protein] + Malonyl-[acyl-carrier protein] <=> Acetoacetyl-[acp]. Acetyl-[acyl-carrier protein] + Malonyl-[acyl-carrier protein] <=> Acetoacetyl-[acp] + CO2 + Acyl-carrier protein (R04355, EC 2.3.1.179, 2.3.1.41). Catalysed by 3-oxoacyl-[acyl-carrier-protein] synthase I: fabB (ICJ04_02290), ICJ04_17330; 3-oxoacyl-[acyl-carrier-protein] synthase II: fabF (ICJ04_08130), fabF (ICJ04_14075), ICJ04_17315.
Step 2: Acetoacetyl-[acp] <=> (3R)-3-Hydroxybutanoyl-[acyl-carrier protein]. (3R)-3-Hydroxybutanoyl-[acyl-carrier protein] + NADP+ <=> Acetoacetyl-[acp] + NADPH + H+ (R04533, EC 1.1.1.100). Catalysed by 3-oxoacyl-[acyl-carrier protein] reductase: ICJ04_10255, ICJ04_13265, fabG (ICJ04_14085), ICJ04_16975, fabG (ICJ04_17320).
Step 3: (3R)-3-Hydroxybutanoyl-[acyl-carrier protein] <=> But-2-enoyl-[acyl-carrier protein]. (3R)-3-Hydroxybutanoyl-[acyl-carrier protein] <=> But-2-enoyl-[acyl-carrier protein] + H2O (R04428, EC 4.2.1.59). Catalysed by 3-hydroxyacyl-[acyl-carrier protein] dehydratase / trans-2-decenoyl-[acyl-carrier protein] isomerase: fabA (ICJ04_02295); 3-hydroxyacyl-[acyl-carrier-protein] dehydratase: fabZ (ICJ04_12635).
Step 4: But-2-enoyl-[acyl-carrier protein] <=> Butyryl-[acp]. Butyryl-[acp] + NAD+ <=> But-2-enoyl-[acyl-carrier protein] + NADH + H+ (R04429, EC 1.3.1.9). Catalysed by enoyl-[acyl-carrier protein] reductase / trans-2-enoyl-CoA reductase (NAD+): ICJ04_11010.
Step 5: Butyryl-[acp] + Malonyl-[acyl-carrier protein] <=> 3-Oxohexanoyl-[acp]. Butyryl-[acp] + Malonyl-[acyl-carrier protein] <=> 3-Oxohexanoyl-[acp] + CO2 + Acyl-carrier protein (R04952, EC 2.3.1.179, 2.3.1.41). Catalysed by 3-oxoacyl-[acyl-carrier-protein] synthase I: fabB, ICJ04_17330; 3-oxoacyl-[acyl-carrier-protein] synthase II: fabF, ICJ04_17315.
Step 6: 3-Oxohexanoyl-[acp] <=> (3R)-3-Hydroxyhexanoyl-[acyl-carrier protein]. (3R)-3-Hydroxyhexanoyl-[acyl-carrier protein] + NADP+ <=> 3-Oxohexanoyl-[acp] + NADPH + H+ (R04953, EC 1.1.1.100). Catalysed by 3-oxoacyl-[acyl-carrier protein] reductase: ICJ04_10255, ICJ04_13265, fabG, ICJ04_16975.
Step 7: (3R)-3-Hydroxyhexanoyl-[acyl-carrier protein] <=> trans-Hex-2-enoyl-[acp]. (3R)-3-Hydroxyhexanoyl-[acyl-carrier protein] <=> trans-Hex-2-enoyl-[acp] + H2O (R04954, EC 4.2.1.59). Catalysed by 3-hydroxyacyl-[acyl-carrier protein] dehydratase / trans-2-decenoyl-[acyl-carrier protein] isomerase: fabA; 3-hydroxyacyl-[acyl-carrier-protein] dehydratase: fabZ.
Step 8: trans-Hex-2-enoyl-[acp] <=> Hexanoyl-[acp]. Hexanoyl-[acp] + NAD+ <=> trans-Hex-2-enoyl-[acp] + NADH + H+ (R04955, EC 1.3.1.9). Catalysed by enoyl-[acyl-carrier protein] reductase / trans-2-enoyl-CoA reductase (NAD+): ICJ04_11010.
Step 9: Hexanoyl-[acp] + Malonyl-[acyl-carrier protein] <=> 3-Oxooctanoyl-[acp]. Hexanoyl-[acp] + Malonyl-[acyl-carrier protein] <=> 3-Oxooctanoyl-[acp] + CO2 + Acyl-carrier protein (R04957, EC 2.3.1.179, 2.3.1.41). Catalysed by 3-oxoacyl-[acyl-carrier-protein] synthase I: fabB, ICJ04_17330; 3-oxoacyl-[acyl-carrier-protein] synthase II: fabF, ICJ04_17315.
Step 10: 3-Oxooctanoyl-[acp] <=> (3R)-3-Hydroxyoctanoyl-[acyl-carrier protein]. (3R)-3-Hydroxyoctanoyl-[acyl-carrier protein] + NADP+ <=> 3-Oxooctanoyl-[acp] + NADPH + H+ (R04536, EC 1.1.1.100). Catalysed by 3-oxoacyl-[acyl-carrier protein] reductase: ICJ04_10255, ICJ04_13265, fabG, ICJ04_16975.
Step 11: (3R)-3-Hydroxyoctanoyl-[acyl-carrier protein] <=> trans-Oct-2-enoyl-[acp]. (3R)-3-Hydroxyoctanoyl-[acyl-carrier protein] <=> trans-Oct-2-enoyl-[acp] + H2O (R04537, EC 4.2.1.59). Catalysed by 3-hydroxyacyl-[acyl-carrier protein] dehydratase / trans-2-decenoyl-[acyl-carrier protein] isomerase: fabA; 3-hydroxyacyl-[acyl-carrier-protein] dehydratase: fabZ.
Step 12: trans-Oct-2-enoyl-[acp] <=> Octanoyl-[acp]. Octanoyl-[acp] + NAD+ <=> trans-Oct-2-enoyl-[acp] + NADH + H+ (R04958, EC 1.3.1.9). Catalysed by enoyl-[acyl-carrier protein] reductase / trans-2-enoyl-CoA reductase (NAD+): ICJ04_11010.
Step 13: Octanoyl-[acp] + Malonyl-[acyl-carrier protein] <=> 3-Oxodecanoyl-[acp]. Octanoyl-[acp] + Malonyl-[acyl-carrier protein] <=> 3-Oxodecanoyl-[acp] + CO2 + Acyl-carrier protein (R04960, EC 2.3.1.179, 2.3.1.41). Catalysed by 3-oxoacyl-[acyl-carrier-protein] synthase I: fabB, ICJ04_17330; 3-oxoacyl-[acyl-carrier-protein] synthase II: fabF, ICJ04_17315.
Step 14: 3-Oxodecanoyl-[acp] <=> (3R)-3-Hydroxydecanoyl-[acyl-carrier protein]. (3R)-3-Hydroxydecanoyl-[acyl-carrier protein] + NADP+ <=> 3-Oxodecanoyl-[acp] + NADPH (R04534, EC 1.1.1.100). Catalysed by 3-oxoacyl-[acyl-carrier protein] reductase: ICJ04_10255, ICJ04_13265, fabG, ICJ04_16975.
Step 15: (3R)-3-Hydroxydecanoyl-[acyl-carrier protein] <=> trans-Dec-2-enoyl-[acp]. (3R)-3-Hydroxydecanoyl-[acyl-carrier protein] <=> trans-Dec-2-enoyl-[acp] + H2O (R04535, EC 4.2.1.59). Catalysed by 3-hydroxyacyl-[acyl-carrier protein] dehydratase / trans-2-decenoyl-[acyl-carrier protein] isomerase: fabA; 3-hydroxyacyl-[acyl-carrier-protein] dehydratase: fabZ.
Step 16: trans-Dec-2-enoyl-[acp] <=> Decanoyl-[acp]. Decanoyl-[acp] + NAD+ <=> trans-Dec-2-enoyl-[acp] + NADH + H+ (R04961, EC 1.3.1.9). Catalysed by enoyl-[acyl-carrier protein] reductase / trans-2-enoyl-CoA reductase (NAD+): ICJ04_11010.
Step 17: Decanoyl-[acp] + Malonyl-[acyl-carrier protein] <=> 3-Oxododecanoyl-[acp]. Decanoyl-[acp] + Malonyl-[acyl-carrier protein] <=> 3-Oxododecanoyl-[acp] + CO2 + Acyl-carrier protein (R04963, EC 2.3.1.179, 2.3.1.41). Catalysed by 3-oxoacyl-[acyl-carrier-protein] synthase I: fabB, ICJ04_17330; 3-oxoacyl-[acyl-carrier-protein] synthase II: fabF, ICJ04_17315.
Step 18: 3-Oxododecanoyl-[acp] <=> (3R)-3-Hydroxydodecanoyl-[acyl-carrier protein]. (3R)-3-Hydroxydodecanoyl-[acyl-carrier protein] + NADP+ <=> 3-Oxododecanoyl-[acp] + NADPH + H+ (R04964, EC 1.1.1.100). Catalysed by 3-oxoacyl-[acyl-carrier protein] reductase: ICJ04_10255, ICJ04_13265, fabG, ICJ04_16975.
Step 19: (3R)-3-Hydroxydodecanoyl-[acyl-carrier protein] <=> trans-Dodec-2-enoyl-[acp]. (3R)-3-Hydroxydodecanoyl-[acyl-carrier protein] <=> trans-Dodec-2-enoyl-[acp] + H2O (R04965, EC 4.2.1.59). Catalysed by 3-hydroxyacyl-[acyl-carrier protein] dehydratase / trans-2-decenoyl-[acyl-carrier protein] isomerase: fabA; 3-hydroxyacyl-[acyl-carrier-protein] dehydratase: fabZ.
Step 20: trans-Dodec-2-enoyl-[acp] <=> Dodecanoyl-[acyl-carrier protein]. Dodecanoyl-[acyl-carrier protein] + NAD+ <=> trans-Dodec-2-enoyl-[acp] + NADH + H+ (R04724, EC 1.3.1.9). Catalysed by enoyl-[acyl-carrier protein] reductase / trans-2-enoyl-CoA reductase (NAD+): ICJ04_11010.
Step 21: Dodecanoyl-[acyl-carrier protein] + Malonyl-[acyl-carrier protein] <=> 3-Oxotetradecanoyl-[acp]. Dodecanoyl-[acyl-carrier protein] + Malonyl-[acyl-carrier protein] <=> 3-Oxotetradecanoyl-[acp] + CO2 + Acyl-carrier protein (R04726, EC 2.3.1.179, 2.3.1.41). Catalysed by 3-oxoacyl-[acyl-carrier-protein] synthase I: fabB, ICJ04_17330; 3-oxoacyl-[acyl-carrier-protein] synthase II: fabF, ICJ04_17315.
Step 22: 3-Oxotetradecanoyl-[acp] <=> (3R)-3-Hydroxytetradecanoyl-[acyl-carrier protein]. (3R)-3-Hydroxytetradecanoyl-[acyl-carrier protein] + NADP+ <=> 3-Oxotetradecanoyl-[acp] + NADPH + H+ (R04566, EC 1.1.1.100). Catalysed by 3-oxoacyl-[acyl-carrier protein] reductase: ICJ04_10255, ICJ04_13265, fabG, ICJ04_16975.
Step 23: (3R)-3-Hydroxytetradecanoyl-[acyl-carrier protein] <=> trans-Tetradec-2-enoyl-[acp]. (3R)-3-Hydroxytetradecanoyl-[acyl-carrier protein] <=> trans-Tetradec-2-enoyl-[acp] + H2O (R04568, EC 4.2.1.59). Catalysed by 3-hydroxyacyl-[acyl-carrier protein] dehydratase / trans-2-decenoyl-[acyl-carrier protein] isomerase: fabA; 3-hydroxyacyl-[acyl-carrier-protein] dehydratase: fabZ.
Step 24: trans-Tetradec-2-enoyl-[acp] <=> Tetradecanoyl-[acp]. Tetradecanoyl-[acp] + NAD+ <=> trans-Tetradec-2-enoyl-[acp] + NADH + H+ (R04966, EC 1.3.1.9). Catalysed by enoyl-[acyl-carrier protein] reductase / trans-2-enoyl-CoA reductase (NAD+): ICJ04_11010.
Step 25: Tetradecanoyl-[acp] + Malonyl-[acyl-carrier protein] <=> 3-Oxohexadecanoyl-[acp]. Tetradecanoyl-[acp] + Malonyl-[acyl-carrier protein] <=> 3-Oxohexadecanoyl-[acp] + CO2 + Acyl-carrier protein (R04968, EC 2.3.1.179, 2.3.1.41). Catalysed by 3-oxoacyl-[acyl-carrier-protein] synthase I: fabB, ICJ04_17330; 3-oxoacyl-[acyl-carrier-protein] synthase II: fabF, ICJ04_17315.
Step 26: 3-Oxohexadecanoyl-[acp] <=> (3R)-3-Hydroxypalmitoyl-[acyl-carrier protein]. (3R)-3-Hydroxypalmitoyl-[acyl-carrier protein] + NADP+ <=> 3-Oxohexadecanoyl-[acp] + NADPH + H+ (R04543, EC 1.1.1.100). Catalysed by 3-oxoacyl-[acyl-carrier protein] reductase: ICJ04_10255, ICJ04_13265, fabG, ICJ04_16975.
Step 27: (3R)-3-Hydroxypalmitoyl-[acyl-carrier protein] <=> trans-Hexadec-2-enoyl-[acp]. (3R)-3-Hydroxypalmitoyl-[acyl-carrier protein] <=> trans-Hexadec-2-enoyl-[acp] + H2O (R04544, EC 4.2.1.59). Catalysed by 3-hydroxyacyl-[acyl-carrier protein] dehydratase / trans-2-decenoyl-[acyl-carrier protein] isomerase: fabA; 3-hydroxyacyl-[acyl-carrier-protein] dehydratase: fabZ.
Step 28: trans-Hexadec-2-enoyl-[acp] <=> Hexadecanoyl-[acp]. Hexadecanoyl-[acp] + NAD+ <=> trans-Hexadec-2-enoyl-[acp] + NADH + H+ (R04969, EC 1.3.1.9). Catalysed by enoyl-[acyl-carrier protein] reductase / trans-2-enoyl-CoA reductase (NAD+): ICJ04_11010.

[beta-Oxidation (module M00087, complete in this genome)]
Step 1: Palmitoyl-CoA <=> trans-Hexadec-2-enoyl-CoA. Palmitoyl-CoA + FAD <=> trans-Hexadec-2-enoyl-CoA + FADH2 (R01279, EC 1.3.99.-). Catalysed by acyl-CoA dehydrogenase: ICJ04_13195.
Step 2: trans-Hexadec-2-enoyl-CoA <=> (S)-3-Hydroxyhexadecanoyl-CoA. (S)-3-Hydroxyhexadecanoyl-CoA <=> trans-Hexadec-2-enoyl-CoA + H2O (R04738, EC 4.2.1.17). Catalysed by 3-hydroxyacyl-CoA dehydrogenase / enoyl-CoA hydratase / 3-hydroxybutyryl-CoA epimerase: ICJ04_05805.
Step 3: (S)-3-Hydroxyhexadecanoyl-CoA <=> 3-Oxopalmitoyl-CoA. (S)-3-Hydroxyhexadecanoyl-CoA + NAD+ <=> 3-Oxopalmitoyl-CoA + NADH + H+ (R04737, EC 1.1.1.35). Catalysed by 3-hydroxyacyl-CoA dehydrogenase / enoyl-CoA hydratase / 3-hydroxybutyryl-CoA epimerase: ICJ04_05805; 3-hydroxyacyl-CoA dehydrogenase: ICJ04_10785.
Step 4: 3-Oxopalmitoyl-CoA <=> Tetradecanoyl-CoA + Acetyl-CoA. Tetradecanoyl-CoA + Acetyl-CoA <=> CoA + 3-Oxopalmitoyl-CoA (R03991, EC 2.3.1.16). Catalysed by acetyl-CoA acyltransferase: ICJ04_10790.
Step 5: Tetradecanoyl-CoA <=> trans-Tetradec-2-enoyl-CoA. Tetradecanoyl-CoA + FAD <=> trans-Tetradec-2-enoyl-CoA + FADH2 (R03990, EC 1.3.99.-). Catalysed by acyl-CoA dehydrogenase: ICJ04_13195.
Step 6: trans-Tetradec-2-enoyl-CoA <=> (S)-3-Hydroxytetradecanoyl-CoA. (S)-3-Hydroxytetradecanoyl-CoA <=> trans-Tetradec-2-enoyl-CoA + H2O (R04740, EC 4.2.1.17). Catalysed by 3-hydroxyacyl-CoA dehydrogenase / enoyl-CoA hydratase / 3-hydroxybutyryl-CoA epimerase: ICJ04_05805.
Step 7: (S)-3-Hydroxytetradecanoyl-CoA <=> 3-Oxotetradecanoyl-CoA. (S)-3-Hydroxytetradecanoyl-CoA + NAD+ <=> 3-Oxotetradecanoyl-CoA + NADH (R04739, EC 1.1.1.35). Catalysed by 3-hydroxyacyl-CoA dehydrogenase / enoyl-CoA hydratase / 3-hydroxybutyryl-CoA epimerase: ICJ04_05805; 3-hydroxyacyl-CoA dehydrogenase: ICJ04_10785.
Step 8: 3-Oxotetradecanoyl-CoA <=> Lauroyl-CoA + Acetyl-CoA. Lauroyl-CoA + Acetyl-CoA <=> CoA + 3-Oxotetradecanoyl-CoA (R03858, EC 2.3.1.16). Catalysed by acetyl-CoA acyltransferase: ICJ04_10790.
Step 9: Lauroyl-CoA <=> 2-trans-Dodecenoyl-CoA. Lauroyl-CoA + FAD <=> 2-trans-Dodecenoyl-CoA + FADH2 (R03857, EC 1.3.99.-). Catalysed by acyl-CoA dehydrogenase: ICJ04_13195.
Step 10: 2-trans-Dodecenoyl-CoA <=> (S)-3-Hydroxydodecanoyl-CoA. (S)-3-Hydroxydodecanoyl-CoA <=> 2-trans-Dodecenoyl-CoA + H2O (R04170, EC 4.2.1.17). Catalysed by 3-hydroxyacyl-CoA dehydrogenase / enoyl-CoA hydratase / 3-hydroxybutyryl-CoA epimerase: ICJ04_05805.
Step 11: (S)-3-Hydroxydodecanoyl-CoA <=> 3-Oxododecanoyl-CoA. (S)-3-Hydroxydodecanoyl-CoA + NAD+ <=> 3-Oxododecanoyl-CoA + NADH + H+ (R04741, EC 1.1.1.35). Catalysed by 3-hydroxyacyl-CoA dehydrogenase / enoyl-CoA hydratase / 3-hydroxybutyryl-CoA epimerase: ICJ04_05805; 3-hydroxyacyl-CoA dehydrogenase: ICJ04_10785.
Step 12: 3-Oxododecanoyl-CoA <=> Decanoyl-CoA + Acetyl-CoA. Decanoyl-CoA + Acetyl-CoA <=> CoA + 3-Oxododecanoyl-CoA (R04742, EC 2.3.1.16). Catalysed by acetyl-CoA acyltransferase: ICJ04_10790.
Step 13: Decanoyl-CoA <=> trans-Dec-2-enoyl-CoA. Decanoyl-CoA + FAD <=> trans-Dec-2-enoyl-CoA + FADH2 (R04754, EC 1.3.99.-). Catalysed by acyl-CoA dehydrogenase: ICJ04_13195.
Step 14: trans-Dec-2-enoyl-CoA <=> (S)-Hydroxydecanoyl-CoA. (S)-Hydroxydecanoyl-CoA <=> trans-Dec-2-enoyl-CoA + H2O (R04744, EC 4.2.1.17). Catalysed by 3-hydroxyacyl-CoA dehydrogenase / enoyl-CoA hydratase / 3-hydroxybutyryl-CoA epimerase: ICJ04_05805.
Step 15: (S)-Hydroxydecanoyl-CoA <=> 3-Oxodecanoyl-CoA. (S)-Hydroxydecanoyl-CoA + NAD+ <=> 3-Oxodecanoyl-CoA + NADH + H+ (R04743, EC 1.1.1.35). Catalysed by 3-hydroxyacyl-CoA dehydrogenase: ICJ04_10785.
Step 16: 3-Oxodecanoyl-CoA <=> Octanoyl-CoA + Acetyl-CoA. Octanoyl-CoA + Acetyl-CoA <=> CoA + 3-Oxodecanoyl-CoA (R03778, EC 2.3.1.16). Catalysed by acetyl-CoA acyltransferase: ICJ04_10790.
Step 17: Octanoyl-CoA <=> trans-Oct-2-enoyl-CoA. Octanoyl-CoA + FAD <=> trans-Oct-2-enoyl-CoA + FADH2 (R03777, EC 1.3.99.-). Catalysed by acyl-CoA dehydrogenase: ICJ04_13195.
Step 18: trans-Oct-2-enoyl-CoA <=> (S)-3-Hydroxyoctanoyl-CoA. (S)-3-Hydroxyoctanoyl-CoA <=> trans-Oct-2-enoyl-CoA + H2O (R04746, EC 4.2.1.17). Catalysed by 3-hydroxyacyl-CoA dehydrogenase / enoyl-CoA hydratase / 3-hydroxybutyryl-CoA epimerase: ICJ04_05805.
Step 19: (S)-3-Hydroxyoctanoyl-CoA <=> 3-Oxooctanoyl-CoA. (S)-3-Hydroxyoctanoyl-CoA + NAD+ <=> 3-Oxooctanoyl-CoA + NADH + H+ (R04745, EC 1.1.1.35). Catalysed by 3-hydroxyacyl-CoA dehydrogenase / enoyl-CoA hydratase / 3-hydroxybutyryl-CoA epimerase: ICJ04_05805; 3-hydroxyacyl-CoA dehydrogenase: ICJ04_10785.
Step 20: 3-Oxooctanoyl-CoA <=> Hexanoyl-CoA + Acetyl-CoA. Hexanoyl-CoA + Acetyl-CoA <=> CoA + 3-Oxooctanoyl-CoA (R04747, EC 2.3.1.16). Catalysed by acetyl-CoA acyltransferase: ICJ04_10790.
Step 21: Hexanoyl-CoA <=> trans-Hex-2-enoyl-CoA. Hexanoyl-CoA + FAD <=> trans-Hex-2-enoyl-CoA + FADH2 (R04751, EC 1.3.99.-). Catalysed by acyl-CoA dehydrogenase: ICJ04_13195.
Step 22: trans-Hex-2-enoyl-CoA <=> (S)-Hydroxyhexanoyl-CoA. (S)-Hydroxyhexanoyl-CoA <=> trans-Hex-2-enoyl-CoA + H2O (R04749, EC 4.2.1.17). Catalysed by 3-hydroxyacyl-CoA dehydrogenase / enoyl-CoA hydratase / 3-hydroxybutyryl-CoA epimerase: ICJ04_05805.
Step 23: (S)-Hydroxyhexanoyl-CoA <=> 3-Oxohexanoyl-CoA. (S)-Hydroxyhexanoyl-CoA + NAD+ <=> 3-Oxohexanoyl-CoA + NADH + H+ (R04748, EC 1.1.1.35). Catalysed by 3-hydroxyacyl-CoA dehydrogenase / enoyl-CoA hydratase / 3-hydroxybutyryl-CoA epimerase: ICJ04_05805; 3-hydroxyacyl-CoA dehydrogenase: ICJ04_10785.
Step 24: 3-Oxohexanoyl-CoA <=> Butanoyl-CoA + Acetyl-CoA. Acetyl-CoA + Butanoyl-CoA <=> CoA + 3-Oxohexanoyl-CoA (R01177, EC 2.3.1.16, 2.3.1.9). Catalysed by acetyl-CoA C-acetyltransferase: ICJ04_00660, ICJ04_05935; acetyl-CoA acyltransferase: ICJ04_10790.
Step 25: Butanoyl-CoA <=> Crotonoyl-CoA. Butanoyl-CoA + FAD <=> FADH2 + Crotonoyl-CoA (R01175, EC 1.3.99.-). Catalysed by acyl-CoA dehydrogenase: ICJ04_13195.
Step 26: Crotonoyl-CoA <=> (S)-3-Hydroxybutanoyl-CoA. (S)-3-Hydroxybutanoyl-CoA <=> Crotonoyl-CoA + H2O (R03026, EC 4.2.1.150, 4.2.1.17). Catalysed by short-chain-enoyl-CoA hydratase: ICJ04_12340; 3-hydroxyacyl-CoA dehydrogenase / enoyl-CoA hydratase / 3-hydroxybutyryl-CoA epimerase: ICJ04_05805.
Step 27: (S)-3-Hydroxybutanoyl-CoA <=> Acetoacetyl-CoA. (S)-3-Hydroxybutanoyl-CoA + NAD+ <=> Acetoacetyl-CoA + NADH + H+ (R01975, EC 1.1.1.35). Catalysed by 3-hydroxyacyl-CoA dehydrogenase / enoyl-CoA hydratase / 3-hydroxybutyryl-CoA epimerase: ICJ04_05805; 3-hydroxyacyl-CoA dehydrogenase: ICJ04_10785.
Step 28: Acetoacetyl-CoA <=> Acetyl-CoA. 2 Acetyl-CoA <=> CoA + Acetoacetyl-CoA (R00238, EC 2.3.1.16, 2.3.1.9). Catalysed by acetyl-CoA C-acetyltransferase: ICJ04_00660, ICJ04_05935; acetyl-CoA acyltransferase: ICJ04_10790.

[Citrate cycle (TCA cycle, Krebs cycle) (module M00009, complete in this genome)]
Step 1: Acetyl-CoA + Oxaloacetate <=> Citrate. Citrate + CoA <=> Acetyl-CoA + H2O + Oxaloacetate (R00351, EC 2.3.3.1, 2.3.3.5). Catalysed by citrate synthase: ICJ04_04185; 2-methylcitrate synthase: prpC (ICJ04_13000).
Step 2: Citrate <=> Isocitrate. Citrate <=> cis-Aconitate + H2O (R01325, EC 4.2.1.3). Catalysed by aconitate hydratase 2 / 2-methylisocitrate dehydratase: acnB (ICJ04_10115); aconitate hydratase A / 2-methylisocitrate dehydratase: acnA (ICJ04_10130). Then: Isocitrate <=> cis-Aconitate + H2O (R01900, EC 4.2.1.3). Catalysed by aconitate hydratase 2 / 2-methylisocitrate dehydratase: acnB; aconitate hydratase A / 2-methylisocitrate dehydratase: acnA. Alternatively: Citrate <=> Isocitrate (R01324, EC 4.2.1.3). Catalysed by aconitate hydratase 2 / 2-methylisocitrate dehydratase: acnB; aconitate hydratase A / 2-methylisocitrate dehydratase: acnA.
Step 3: Isocitrate <=> 2-Oxoglutarate. Isocitrate + NADP+ <=> Oxalosuccinate + NADPH + H+ (R01899, EC 1.1.1.42). Catalysed by isocitrate dehydrogenase: ICJ04_16380. Then: Oxalosuccinate <=> 2-Oxoglutarate + CO2 (R00268, EC 1.1.1.42). Catalysed by isocitrate dehydrogenase: ICJ04_16380. Alternatively: Isocitrate + NADP+ <=> 2-Oxoglutarate + CO2 + NADPH + H+ (R00267, EC 1.1.1.42). Catalysed by isocitrate dehydrogenase: ICJ04_16380. Alternatively: Isocitrate + NAD+ <=> 2-Oxoglutarate + CO2 + NADH + H+ (R00709, EC 1.1.1.41). Catalysed by isocitrate dehydrogenase (NAD+): ICJ04_14520.
Step 4: 2-Oxoglutarate + Enzyme N6-(lipoyl)lysine => [Dihydrolipoyllysine-residue succinyltransferase] S-succinyldihydrolipoyllysine. 2-Oxoglutarate + Thiamin diphosphate <=> 3-Carboxy-1-hydroxypropyl-ThPP + CO2 (R00621, EC 1.2.4.2). Catalysed by 2-oxoglutarate dehydrogenase E1 component: ICJ04_07470. Then: 3-Carboxy-1-hydroxypropyl-ThPP + Enzyme N6-(lipoyl)lysine <=> [Dihydrolipoyllysine-residue succinyltransferase] S-succinyldihydrolipoyllysine + Thiamin diphosphate (R03316, EC 1.2.4.2). Catalysed by 2-oxoglutarate dehydrogenase E1 component: ICJ04_07470. Alternatively: 2-Oxoglutarate + Enzyme N6-(lipoyl)lysine <=> [Dihydrolipoyllysine-residue succinyltransferase] S-succinyldihydrolipoyllysine + CO2 (R01700, EC 1.2.4.2). Catalysed by 2-oxoglutarate dehydrogenase E1 component: ICJ04_07470.
Step 5: [Dihydrolipoyllysine-residue succinyltransferase] S-succinyldihydrolipoyllysine => Succinyl-CoA + Enzyme N6-(dihydrolipoyl)lysine. Succinyl-CoA + Enzyme N6-(dihydrolipoyl)lysine <=> CoA + [Dihydrolipoyllysine-residue succinyltransferase] S-succinyldihydrolipoyllysine (R02570, EC 2.3.1.61). Catalysed by 2-oxoglutarate dehydrogenase E2 component (dihydrolipoamide succinyltransferase): sucB (ICJ04_07465).
Step 6: Enzyme N6-(dihydrolipoyl)lysine <=> Enzyme N6-(lipoyl)lysine. Enzyme N6-(dihydrolipoyl)lysine + NAD+ <=> Enzyme N6-(lipoyl)lysine + NADH + H+ (R07618, EC 1.8.1.4). Catalysed by dihydrolipoyl dehydrogenase: lpdA (ICJ04_07460), lpdA (ICJ04_15505).
Step 7: Succinyl-CoA <=> Succinate. ATP + Succinate + CoA <=> ADP + Orthophosphate + Succinyl-CoA (R00405, EC 6.2.1.5). Catalysed by succinyl-CoA synthetase alpha subunit: sucD (ICJ04_13710); succinyl-CoA synthetase beta subunit: sucC (ICJ04_13715). Alternatively: Succinyl-CoA + Acetate <=> Acetyl-CoA + Succinate (R10343, EC 2.8.3.18). Catalysed by succinyl-CoA:acetate CoA-transferase: ICJ04_01885.
Step 8: Succinate <=> Fumarate. Quinone + Succinate <=> Hydroquinone + Fumarate (R02164, EC 1.3.5.1). Catalysed by succinate dehydrogenase flavoprotein subunit: ICJ04_11355; succinate dehydrogenase iron-sulfur subunit: ICJ04_11350; succinate dehydrogenase cytochrome b subunit: sdhC (ICJ04_11365); succinate dehydrogenase membrane anchor subunit: sdhD (ICJ04_11360).
Step 9: Fumarate <=> (S)-Malate. (S)-Malate <=> Fumarate + H2O (R01082, EC 4.2.1.2). Catalysed by fumarate hydratase, class I: ICJ04_07385; fumarate hydratase, class II: ICJ04_07490.
Step 10: (S)-Malate <=> Oxaloacetate. (S)-Malate + NAD+ <=> Oxaloacetate + NADH + H+ (R00342, EC 1.1.1.37). Catalysed by malate dehydrogenase: ICJ04_14680. Alternatively: (S)-Malate + Quinone <=> Oxaloacetate + Hydroquinone (R00361, EC 1.1.5.4). Catalysed by malate dehydrogenase (quinone): mqo (ICJ04_05135).

[Tetrahydrofolate biosynthesis, GTP => THF (module M00126, complete in this genome)]
Step 1: GTP <=> Formamidopyrimidine nucleoside triphosphate. GTP + H2O <=> Formamidopyrimidine nucleoside triphosphate (R00428, EC 3.5.4.16). Catalysed by GTP cyclohydrolase IA: folE (ICJ04_18020).
Step 2: Formamidopyrimidine nucleoside triphosphate <=> 2,5-Diaminopyrimidine nucleoside triphosphate. Formamidopyrimidine nucleoside triphosphate + H2O <=> 2,5-Diaminopyrimidine nucleoside triphosphate + Formate (R05046, EC 3.5.4.16). Catalysed by GTP cyclohydrolase IA: folE.
Step 3: 2,5-Diaminopyrimidine nucleoside triphosphate <=> 2,5-Diamino-6-(5'-triphosphoryl-3',4'-trihydroxy-2'-oxopentyl)-amino-4-oxopyrimidine (R05048, EC 3.5.4.16). Catalysed by GTP cyclohydrolase IA: folE.
Step 4: 2,5-Diamino-6-(5'-triphosphoryl-3',4'-trihydroxy-2'-oxopentyl)-amino-4-oxopyrimidine <=> 7,8-Dihydroneopterin 3'-triphosphate. 7,8-Dihydroneopterin 3'-triphosphate + H2O <=> 2,5-Diamino-6-(5'-triphosphoryl-3',4'-trihydroxy-2'-oxopentyl)-amino-4-oxopyrimidine (R04639, EC 3.5.4.16). Catalysed by GTP cyclohydrolase IA: folE.
Step 5: 7,8-Dihydroneopterin 3'-triphosphate <=> Dihydroneopterin phosphate. Reaction R04638.
Step 6: Dihydroneopterin phosphate <=> 7,8-Dihydroneopterin. Reaction R04621.
* Alternative to steps 5-6: 7,8-Dihydroneopterin 3'-triphosphate <=> 7,8-Dihydroneopterin. 7,8-Dihydroneopterin 3'-triphosphate + 3 H2O <=> 7,8-Dihydroneopterin + 3 Orthophosphate (R04620, EC 3.1.3.1). Catalysed by alkaline phosphatase: ICJ04_06295.
Step 7: 7,8-Dihydroneopterin <=> 6-(Hydroxymethyl)-7,8-dihydropterin. 7,8-Dihydroneopterin <=> Glycolaldehyde + 6-(Hydroxymethyl)-7,8-dihydropterin (R03504, EC 4.1.2.25). Catalysed by 7,8-dihydroneopterin aldolase/epimerase/oxygenase: folB (ICJ04_01780).
Step 8: 6-(Hydroxymethyl)-7,8-dihydropterin <=> 6-Hydroxymethyl-7,8-dihydropterin diphosphate. ATP + 6-(Hydroxymethyl)-7,8-dihydropterin <=> AMP + 6-Hydroxymethyl-7,8-dihydropterin diphosphate (R03503, EC 2.7.6.3). Catalysed by 2-amino-4-hydroxy-6-hydroxymethyldihydropteridine diphosphokinase: folK (ICJ04_03475), folK (ICJ04_11455).
Step 9: From the product of step 7: 6-(Hydroxymethyl)-7,8-dihydropterin <=> Dihydropteroate. 6-(Hydroxymethyl)-7,8-dihydropterin + 4-Aminobenzoate <=> Dihydropteroate + H2O (R03066, EC 2.5.1.15). Catalysed by dihydropteroate synthase: folP (ICJ04_11665).
Step 10: From the product of step 8: 6-Hydroxymethyl-7,8-dihydropterin diphosphate <=> Dihydropteroate. 6-Hydroxymethyl-7,8-dihydropterin diphosphate + 4-Aminobenzoate <=> Diphosphate + Dihydropteroate (R03067, EC 2.5.1.15). Catalysed by dihydropteroate synthase: folP.
Step 11: Dihydropteroate <=> Dihydrofolate. ATP + Dihydropteroate + L-Glutamate <=> ADP + Orthophosphate + Dihydrofolate (R02237, EC 6.3.2.12, 6.3.2.17). Catalysed by dihydrofolate synthase / folylpolyglutamate synthase: folC (ICJ04_14600).
Step 12: Dihydrofolate <=> Tetrahydrofolate. Tetrahydrofolate + NAD+ <=> Dihydrofolate + NADH + H+ (R00936, EC 1.5.1.3). Catalysed by dihydrofolate reductase: ICJ04_03195. Alternatively: Tetrahydrofolate + NADP+ <=> Dihydrofolate + NADPH + H+ (R00939, EC 1.5.1.3). Catalysed by dihydrofolate reductase: ICJ04_03195.

[De novo purine biosynthesis, PRPP + glutamine => IMP (module M00048, complete in this genome)]
Step 1: 5-Phospho-alpha-D-ribose 1-diphosphate + L-Glutamine <=> 5-Phosphoribosylamine. 5-Phosphoribosylamine + Diphosphate + L-Glutamate <=> L-Glutamine + 5-Phospho-alpha-D-ribose 1-diphosphate + H2O (R01072, EC 2.4.2.14). Catalysed by amidophosphoribosyltransferase: purF (ICJ04_14585).
Step 2: 5-Phosphoribosylamine <=> 5'-Phosphoribosylglycinamide. ATP + 5-Phosphoribosylamine + Glycine <=> ADP + Orthophosphate + 5'-Phosphoribosylglycinamide (R04144, EC 6.3.4.13). Catalysed by phosphoribosylamine---glycine ligase: purD (ICJ04_16285).
Step 3: 5'-Phosphoribosylglycinamide <=> 5'-Phosphoribosyl-N-formylglycinamide. 10-Formyltetrahydrofolate + 5'-Phosphoribosylglycinamide <=> Tetrahydrofolate + 5'-Phosphoribosyl-N-formylglycinamide (R04325, EC 2.1.2.2). Catalysed by phosphoribosylglycinamide formyltransferase 1: ICJ04_04715. Alternatively: Formate + ATP + 5'-Phosphoribosylglycinamide <=> ADP + Orthophosphate + 5'-Phosphoribosyl-N-formylglycinamide (R06974, EC 6.3.1.21). Catalysed by phosphoribosylglycinamide formyltransferase 2: purT (ICJ04_05255).
Step 4: 5'-Phosphoribosyl-N-formylglycinamide <=> 2-(Formamido)-N1-(5'-phosphoribosyl)acetamidine. ATP + 5'-Phosphoribosyl-N-formylglycinamide + L-Glutamine + H2O <=> ADP + Orthophosphate + 2-(Formamido)-N1-(5'-phosphoribosyl)acetamidine + L-Glutamate (R04463, EC 6.3.5.3). Catalysed by phosphoribosylformylglycinamidine synthase: purL (ICJ04_02730).
Step 5: 2-(Formamido)-N1-(5'-phosphoribosyl)acetamidine <=> Aminoimidazole ribotide. ATP + 2-(Formamido)-N1-(5'-phosphoribosyl)acetamidine <=> ADP + Orthophosphate + Aminoimidazole ribotide (R04208, EC 6.3.3.1). Catalysed by phosphoribosylformylglycinamidine cyclo-ligase: ICJ04_04730.
Step 6: Aminoimidazole ribotide <=> 5-Carboxyamino-1-(5-phospho-D-ribosyl)imidazole. ATP + Aminoimidazole ribotide + HCO3- <=> ADP + Orthophosphate + 5-Carboxyamino-1-(5-phospho-D-ribosyl)imidazole (R07404, EC 6.3.4.18). Catalysed by 5-(carboxyamino)imidazole ribonucleotide synthase: ICJ04_12075.
Step 7: 5-Carboxyamino-1-(5-phospho-D-ribosyl)imidazole <=> 1-(5-Phospho-D-ribosyl)-5-amino-4-imidazolecarboxylate (R07405, EC 5.4.99.18). Catalysed by 5-(carboxyamino)imidazole ribonucleotide mutase: purE (ICJ04_12080).
Step 8: 1-(5-Phospho-D-ribosyl)-5-amino-4-imidazolecarboxylate <=> 1-(5'-Phosphoribosyl)-5-amino-4-(N-succinocarboxamide)-imidazole. ATP + 1-(5-Phospho-D-ribosyl)-5-amino-4-imidazolecarboxylate + L-Aspartate <=> ADP + Orthophosphate + 1-(5'-Phosphoribosyl)-5-amino-4-(N-succinocarboxamide)-imidazole (R04591, EC 6.3.2.6). Catalysed by phosphoribosylaminoimidazole-succinocarboxamide synthase: ICJ04_16605.
Step 9: 1-(5'-Phosphoribosyl)-5-amino-4-(N-succinocarboxamide)-imidazole <=> 1-(5'-Phosphoribosyl)-5-amino-4-imidazolecarboxamide. 1-(5'-Phosphoribosyl)-5-amino-4-(N-succinocarboxamide)-imidazole <=> Fumarate + 1-(5'-Phosphoribosyl)-5-amino-4-imidazolecarboxamide (R04559, EC 4.3.2.2). Catalysed by adenylosuccinate lyase: purB (ICJ04_07485).
Step 10: 1-(5'-Phosphoribosyl)-5-amino-4-imidazolecarboxamide <=> 1-(5'-Phosphoribosyl)-5-formamido-4-imidazolecarboxamide. 10-Formyltetrahydrofolate + 1-(5'-Phosphoribosyl)-5-amino-4-imidazolecarboxamide <=> Tetrahydrofolate + 1-(5'-Phosphoribosyl)-5-formamido-4-imidazolecarboxamide (R04560, EC 2.1.2.3). Catalysed by phosphoribosylaminoimidazolecarboxamide formyltransferase / IMP cyclohydrolase: purH (ICJ04_16275).
Step 11: 1-(5'-Phosphoribosyl)-5-formamido-4-imidazolecarboxamide <=> IMP. IMP + H2O <=> 1-(5'-Phosphoribosyl)-5-formamido-4-imidazolecarboxamide (R01127, EC 3.5.4.10). Catalysed by phosphoribosylaminoimidazolecarboxamide formyltransferase / IMP cyclohydrolase: purH.

[Pentose phosphate pathway (Pentose phosphate cycle) (module M00004, complete in this genome)]
Step 1: beta-D-Glucose 6-phosphate <=> D-Glucono-1,5-lactone 6-phosphate. beta-D-Glucose 6-phosphate + NADP+ <=> D-Glucono-1,5-lactone 6-phosphate + NADPH + H+ (R02736, EC 1.1.1.363, 1.1.1.49). Catalysed by glucose-6-phosphate 1-dehydrogenase: zwf (ICJ04_11380). Alternatively: beta-D-Glucose 6-phosphate + NAD+ <=> D-Glucono-1,5-lactone 6-phosphate + NADH + H+ (R10907, EC 1.1.1.363). Catalysed by glucose-6-phosphate 1-dehydrogenase: zwf.
Step 2: D-Glucono-1,5-lactone 6-phosphate <=> 6-Phospho-D-gluconate. D-Glucono-1,5-lactone 6-phosphate + H2O <=> 6-Phospho-D-gluconate (R02035, EC 3.1.1.31). Catalysed by 6-phosphogluconolactonase: pgl (ICJ04_11390).
Step 3: 6-Phospho-D-gluconate <=> D-Ribulose 5-phosphate. 6-Phospho-D-gluconate + NADP+ <=> D-Ribulose 5-phosphate + CO2 + NADPH + H+ (R01528, EC 1.1.1.44). Catalysed by 6-phosphogluconate dehydrogenase: gnd (ICJ04_03445). Alternatively: 6-Phospho-D-gluconate + NAD+ <=> D-Ribulose 5-phosphate + CO2 + NADH + H+ (R10221, EC 1.1.1.343). Catalysed by 6-phosphogluconate dehydrogenase: gnd.
Step 4: D-Ribulose 5-phosphate <=> D-Xylulose 5-phosphate (R01529, EC 5.1.3.1). Catalysed by ribulose-phosphate 3-epimerase: ICJ04_16595.
Step 5: From the product of step 3: D-Ribulose 5-phosphate <=> D-Ribose 5-phosphate. D-Ribose 5-phosphate <=> D-Ribulose 5-phosphate (R01056, EC 5.3.1.6). Catalysed by ribose 5-phosphate isomerase A: rpiA (ICJ04_04070).
Step 6: D-Ribose 5-phosphate + D-Xylulose 5-phosphate <=> Sedoheptulose 7-phosphate + D-Glyceraldehyde 3-phosphate. Sedoheptulose 7-phosphate + D-Glyceraldehyde 3-phosphate <=> D-Ribose 5-phosphate + D-Xylulose 5-phosphate (R01641, EC 2.2.1.1). Catalysed by transketolase: tkt (ICJ04_04305).
Step 7: Sedoheptulose 7-phosphate + D-Glyceraldehyde 3-phosphate <=> D-Erythrose 4-phosphate + D-Fructose 6-phosphate (R08575, EC 2.2.1.2). Catalysed by transaldolase: ICJ04_15210.
Step 8: D-Erythrose 4-phosphate + D-Xylulose 5-phosphate <=> D-Fructose 6-phosphate + D-Glyceraldehyde 3-phosphate. D-Fructose 6-phosphate + D-Glyceraldehyde 3-phosphate <=> D-Erythrose 4-phosphate + D-Xylulose 5-phosphate (R01067, EC 2.2.1.1). Catalysed by transketolase: tkt.
Step 9: D-Fructose 6-phosphate <=> alpha-D-Glucose 6-phosphate. alpha-D-Glucose 6-phosphate <=> D-Fructose 6-phosphate (R13199, EC 5.3.1.9). Catalysed by glucose-6-phosphate isomerase: pgi (ICJ04_11430).
Step 10: alpha-D-Glucose 6-phosphate <=> beta-D-Glucose 6-phosphate (R02739, EC 5.1.3.15, 5.3.1.9). Catalysed by glucose-6-phosphate 1-epimerase: ICJ04_17980; glucose-6-phosphate isomerase: pgi.

[Valine/isoleucine biosynthesis, pyruvate => valine / 2-oxobutanoate => isoleucine (module M00019, complete in this genome)]
Step 1: Pyruvate <=> (S)-2-Acetolactate. (S)-2-Acetolactate + CO2 <=> 2 Pyruvate (R00226, EC 2.2.1.6). Catalysed by acetolactate synthase I/II/III large subunit: ICJ04_03895, ICJ04_09320; acetolactate synthase II small subunit: ICJ04_03890.
Step 2: (S)-2-Acetolactate <=> 3-Hydroxy-3-methyl-2-oxobutanoic acid (R05071, EC 1.1.1.86). Catalysed by ketol-acid reductoisomerase: ilvC (ICJ04_03900).
